One subsystem of Path2Models BMID000000141903, a genome-scale metabolic model of Caldicellulosiruptor lactoaceticus 6A: 25 reactions and 35 genes.
The model assigns no subsystems; reactions are grouped by the KEGG pathway of their KEGG reaction, so a group may be only a fragment of its pathway. Arrows are two-way because the pipeline did not curate directions.

- ATP + L-aspartate(1-) <-> 4-phosphonato-L-aspartic acid(2-) + ADP in the intracellular. ATP:L-aspartate 4-phosphotransferase (EC 2.7.2.4), encoded by Calla_1594 or MetaCyc_GHP3_1628_MONOMER.
- H(+) + 4-phosphonato-L-aspartic acid(2-) + NADPH <-> L-aspartate 4-semialdehyde + NADP(+) + phosphate in the intracellular. L-Aspartate-4-semialdehyde:NADP+ oxidoreductase (phosphorylating) (EC 1.2.1.11), encoded by Calla_0546 or MetaCyc_GHP3_558_MONOMER.
- H(+) + NADH(2-) + L-aspartate 4-semialdehyde <-> L-homoserine zwitterion + NAD(+) in the intracellular. L-Homoserine:NAD+ oxidoreductase (EC 1.1.1.3), encoded by Calla_1592.
- H(+) + O-phosphonato-L-homoserine(2-) + ADP <-> ATP + L-homoserine zwitterion in the intracellular. ATP:L-homoserine O-phosphotransferase (EC 2.7.1.39), encoded by Calla_1593 or MetaCyc_GHP3_1627_MONOMER.
- H(+) + L-aspartate 4-semialdehyde + NADPH <-> L-homoserine zwitterion + NADP(+) in the intracellular. L-homoserine:NADP+ oxidoreductase (EC 1.1.1.3), encoded by Calla_1592 or MetaCyc_GHP3_1626_MONOMER.
- H(+) + 3-hydroxypyruvate + NADPH <-> D-glycerate + NADP(+) in the intracellular. D-Glycerate:NADP+ 2-oxidoreductase (EC 1.1.1.79, 1.1.1.81, 1.1.1.92), no gene assigned.
- H(+) + 3-phospho-D-glycerate + ADP <-> D-glycerate + ATP in the intracellular. ATP:(R)-glycerate 3-phosphotransferase (EC 2.7.1.31), encoded by Calla_1862 or MetaCyc_GHP3_1902_MONOMER.
- H(+) + 2-phospho-D-glycerate + ADP <-> D-glycerate + ATP in the intracellular. ATP:(R)-glycerate 2-phosphotransferase (EC 2.7.1.165, 2.7.1.31), encoded by MetaCyc_GHP3_1902_MONOMER.
- H(+) + NADH(2-) + 3-phospho-hydroxypyruvate <-> 3-phospho-D-glycerate + NAD(+) in the intracellular. 3-Phospho-D-glycerate:NAD+ 2-oxidoreductase (EC 1.1.1.95), encoded by Calla_1906 or MetaCyc_GHP3_1945_MONOMER.
- 3-phospho-D-glycerate <-> 2-phospho-D-glycerate in the intracellular. 2-Phospho-D-glycerate 2,3-phosphomutase (EC 5.4.2.1, 5.4.2.4), encoded by Calla_0710 or Calla_0761 or Calla_0775 or MetaCyc_GHP3_722_MONOMER or MetaCyc_GHP3_773_MONOMER or MetaCyc_GHP3_787_MONOMER.
- 2 H(+) + NADH(2-) + L-2-amino-3-oxobutanoate <-> L-threonine zwitterion + NAD(+) in the intracellular. L-threonine:NAD+ oxidoreductase (EC 1.1.1.103), encoded by MetaCyc_GHP3_1846_MONOMER.
- O-phosphonato-L-homoserine(2-) + H2O <-> L-threonine zwitterion + phosphate in the intracellular. O-phospho-L-homoserine phosphate-lyase (adding water;L-threonine-forming) (EC 4.2.3.1, 4.2.99.2), encoded by Calla_1743 or MetaCyc_GHP3_1781_MONOMER.
- NH4(+) + 2-oxobutanoate <-> L-threonine zwitterion in the intracellular. L-threonine ammonia-lyase (2-oxobutanoate-forming) (EC 4.3.1.19), no gene assigned.
- H(+) + CoA + L-2-amino-3-oxobutanoate <-> acetyl-CoA(4-) + glycine in the intracellular. Acetyl-CoA:glycine C-acetyltransferase (EC 2.3.1.29, 2.3.1.37), encoded by Calla_1988.
- (6R)-5,10-methylenetetrahydrofolate + H2O + glycine <-> L-serine + (6S)-5,6,7,8-tetrahydrofolate in the intracellular. 5,10-Methylenetetrahydrofolate:glycine hydroxymethyltransferase (EC 2.1.2.1), encoded by Calla_0477 or MetaCyc_GHP3_489_MONOMER.
- H2O + D-glyceraldehyde 3-phosphate + L-tryptophan zwitterion <-> L-serine + (1S,2R)-1-C-(indol-3-yl)glycerol 3-phosphate(2-) in the intracellular. L-serine hydro-lyase [adding 1-C-(indol-3-yl)glycerol 3-phosphate; L-tryptophan and glyceraldehyde-3-phosphate-forming] (EC 4.2.1.20), encoded by Calla_1103 or Calla_1104 or Calla_2360 or MetaCyc_GHP3_1129_MONOMER or MetaCyc_GHP3_2414_MONOMER.
- L-serine + glyoxylate <-> glycine + 3-hydroxypyruvate in the intracellular. L-Serine:glyoxylate aminotransferase (EC 2.6.1.45), encoded by Calla_0477 or MetaCyc_GHP3_1946_MONOMER.
- H2O + O-phospho-L-serine <-> L-serine + phosphate in the intracellular. O-phospho-L-serine phosphohydrolase (EC 3.1.3.2, 3.1.3.26, 3.1.3.3, 3.1.3.8), no gene assigned.
- H2O + L-cystathionine dizwitterion <-> homocysteine zwitterion + L-serine in the intracellular. L-serine hydro-lyase (adding homocysteine; L-cystathionine-forming) (EC 4.2.1.22), encoded by MetaCyc_GHP3_1046_MONOMER.
- homocysteine zwitterion + betaine <-> N,N-dimethylglycine zwitterion + L-methionine zwitterion in the intracellular. Trimethylaminoacetate:L-homosysteine S-methyltransferase (EC 2.1.1.5), encoded by Calla_0274 or Calla_0391 or Calla_2065 or Calla_2066.
- NH4(+) + pyruvate <-> L-serine in the intracellular. L-serine ammonia-lyase (EC 4.2.1.13, 4.3.1.15, 4.3.1.17, 4.3.1.19), no gene assigned.
- NH4(+) + dihydrolipoylprotein + (6R)-5,10-methylenetetrahydrofolate <-> (6S)-5,6,7,8-tetrahydrofolate + S(8)-aminomethyldihydrolipoylprotein in the intracellular. S-aminomethyldihydrolipoylprotein:(6S)-tetrahydrofolate aminomethyltransferase (ammonia-forming) (EC 2.1.2.10), encoded by Calla_0477.
- 2-oxoglutarate + O-phospho-L-serine <-> 3-phospho-hydroxypyruvate + L-glutamate in the intracellular. 3-Phosphoserine:2-oxoglutarate aminotransferase (EC 2.6.1.52), no gene assigned.
- H2O + L-cystathionine dizwitterion <-> NH4(+) + 2-oxobutanoate + L-cysteine zwitterion in the intracellular. L-cystathionine cysteine-lyase (deaminating; 2-oxobutanoate-forming) (EC 4.4.1.1), encoded by MetaCyc_GHP3_1046_MONOMER.
- NH4(+) + hydrogen peroxide + methylglyoxal <-> ammonioacetone + H2O + dioxygen in the intracellular. aminoacetone:oxygen oxidoreductase(deaminating) (EC 1.4.3.21, 1.4.3.4), no gene assigned.

Subsystem: Glycine, serine and threonine metabolism